One subsystem of AGORA2 Erysipelotrichaceae nov ERR1022464, a genome-scale metabolic model of Erysipelotrichaceae nov ERR1022464, version 2.01: 23 reactions and 23 genes.

1. Carbamoyl-Phosphate Synthase (Glutamine-Hydrolysing), EC 6.3.5.5
   2 ATP + L-glutamine + Water + Bicarbonate → 2 ADP + Carbamoyl phosphate + L-glutamate + 2 proton + hydrogenphosphate  (cytosol)
   Genes: ERR1022464.contigs.RAST.CDS.2102 and (ERR1022464.contigs.RAST.CDS.2098 or ERR1022464.contigs.RAST.CDS.2103)
   Rhea 18636; KEGG R00575; MetaNetX MNXR96485

2. aspartate carbamoyltransferase, EC 2.1.3.2
   L-aspartate + Carbamoyl phosphate → N-Carbamoyl-L-aspartate + proton + hydrogenphosphate  (cytosol)
   Genes: ERR1022464.contigs.RAST.CDS.1881 or ERR1022464.contigs.RAST.CDS.1880
   Rhea 20016; KEGG R01397; MetaNetX MNXR96080

3. Dihydroorotase, EC 3.5.2.3
   (S)-dihydroorotate + Water ⇌ N-Carbamoyl-L-aspartate + proton  (cytosol)
   Genes: ERR1022464.contigs.RAST.CDS.2788
   Rhea 24299; KEGG R01993; MetaNetX MNXR97428

4. CTP Synthase (Glutamine), EC 6.3.4.2
   ATP + L-glutamine + Water + UTP → ADP + CTP + L-glutamate + 2 proton + hydrogenphosphate  (cytosol)
   Genes: ERR1022464.contigs.RAST.CDS.2177
   Rhea 26429; KEGG R00573; MetaNetX MNXR96945

5. dihydoorotic acid dehydrogenase (quinone8), EC 1.3.5.2
   (S)-dihydroorotate + Ubiquinone-8 → Orotate + Ubiquinol-8  (cytosol)
   Genes: (ERR1022464.contigs.RAST.CDS.2088 or ERR1022464.contigs.RAST.CDS.2787) and ERR1022464.contigs.RAST.CDS.2786
   MetaNetX MNXR68704

6. Orotidine-5-phosphate pyrophosphate phosphoribosyltransferase, EC 2.4.2.10
   Orotate + 5-Phospho-alpha-D-ribose 1-diphosphate → Orotidine 5-phosphate + Diphosphate  (cytosol)
   Genes: ERR1022464.contigs.RAST.CDS.1635
   MetaNetX MNXR69599

7. Orotidine-5-Phosphate Decarboxylase, EC 4.1.1.23
   proton + Orotidine 5-phosphate → Carbon dioxide + UMP  (cytosol)
   Genes: ERR1022464.contigs.RAST.CDS.1634
   Rhea 11599; KEGG R00965; MetaNetX MNXR102190

8. dihydroorotic acid (menaquinone-8), EC 1.3.5.2
   (S)-dihydroorotate + Menaquinone 8 → Menaquinol 8 + Orotate  (cytosol)
   Genes: ERR1022464.contigs.RAST.CDS.2786 and (ERR1022464.contigs.RAST.CDS.2787 or ERR1022464.contigs.RAST.CDS.2088)
   MetaNetX MNXR26702

9. Uridine Kinase (ATP:Uridine), EC 2.7.1.213, 2.7.1.48
   ATP + Uridine → ADP + proton + UMP  (cytosol)
   Genes: ERR1022464.contigs.RAST.CDS.1665
   KEGG R00964; MetaNetX MNXR105162

10. cytidine kinase (dCTP:Cytidine), EC 2.7.1.48
   Cytidine + dCTP → CMP + dCDP + proton  (cytosol)
   Genes: ERR1022464.contigs.RAST.CDS.1665
   MetaNetX MNXR73903

11. cytidine kinase (dUTP:Cytidine), EC 2.7.1.48
   Cytidine + dUTP → CMP + dUDP + proton  (cytosol)
   Genes: ERR1022464.contigs.RAST.CDS.1665
   MetaNetX MNXR73904

12. cytidine kinase (dATP:Cytidine), EC 2.7.1.48
   Cytidine + dATP → CMP + dADP + proton  (cytosol)
   Genes: ERR1022464.contigs.RAST.CDS.1665
   MetaNetX MNXR59265

13. cytidine kinase (dGTP:Cytidine), EC 2.7.1.48
   Cytidine + dGTP → CMP + dGDP + proton  (cytosol)
   Genes: ERR1022464.contigs.RAST.CDS.1665
   MetaNetX MNXR73843

14. cytidine kinase (dTTP:Cytidine), EC 2.7.1.48
   Cytidine + dTTP → CMP + dTDP + proton  (cytosol)
   Genes: ERR1022464.contigs.RAST.CDS.1665
   MetaNetX MNXR73844

15. uridine kinase (GTP:Uridine), EC 2.7.1.48
   GTP + Uridine → GDP + proton + UMP  (cytosol)
   Genes: ERR1022464.contigs.RAST.CDS.1665
   KEGG R00968; MetaNetX MNXR105163

16. uridine kinase (ITP:Uridine), EC 2.7.1.48
   ITP(3-) + Uridine → proton + IDP(3-) + UMP  (cytosol)
   Genes: ERR1022464.contigs.RAST.CDS.1665
   KEGG R00970; MetaNetX MNXR105164

17. uridine kinase (UTP:Uridine), EC 2.7.1.48
   Uridine + UTP → proton + UDP + UMP  (cytosol)
   Genes: ERR1022464.contigs.RAST.CDS.1665
   MetaNetX MNXR73712

18. uridine kinase (dCTP:Uridine), EC 2.7.1.48
   dCTP + Uridine → dCDP + proton + UMP  (cytosol)
   Genes: ERR1022464.contigs.RAST.CDS.1665
   MetaNetX MNXR73895

19. uridine kinase (dUTP:Uridine), EC 2.7.1.48
   dUTP + Uridine → dUDP + proton + UMP  (cytosol)
   Genes: ERR1022464.contigs.RAST.CDS.1665
   MetaNetX MNXR73896

20. uridine kinase (dATP:Uridine), EC 2.7.1.48
   dATP + Uridine → dADP + proton + UMP  (cytosol)
   Genes: ERR1022464.contigs.RAST.CDS.1665
   MetaNetX MNXR59266

21. uridine kinase (dGTP:Uridine), EC 2.7.1.48
   dGTP + Uridine → dGDP + proton + UMP  (cytosol)
   Genes: ERR1022464.contigs.RAST.CDS.1665
   MetaNetX MNXR73814

22. uridine kinase (dTTP:Uridine), EC 2.7.1.48
   dTTP + Uridine → dTDP + proton + UMP  (cytosol)
   Genes: ERR1022464.contigs.RAST.CDS.1665
   MetaNetX MNXR73845

23. yUMP synthetase, EC 4.2.1.70
   alpha-D-Ribose 5-phosphate + uracil ⇌ Water + Pseudouridine 5-phosphate  (cytosol)
   Genes: (ERR1022464.contigs.RAST.CDS.2294 and ERR1022464.contigs.RAST.CDS.2611) or (ERR1022464.contigs.RAST.CDS.1651 and (ERR1022464.contigs.RAST.CDS.811 or ERR1022464.contigs.RAST.CDS.2247 or ERR1022464.contigs.RAST.CDS.458 or ERR1022464.contigs.RAST.CDS.2726) and ERR1022464.contigs.RAST.CDS.71 and unknown genes and (ERR1022464.contigs.RAST.CDS.2559 or ERR1022464.contigs.RAST.CDS.2778))
   MetaNetX MNXR70083

Genes: ERR1022464.contigs.RAST.CDS.1881, ERR1022464.contigs.RAST.CDS.1880, ERR1022464.contigs.RAST.CDS.2102, ERR1022464.contigs.RAST.CDS.2098, ERR1022464.contigs.RAST.CDS.2103, ERR1022464.contigs.RAST.CDS.2177, ERR1022464.contigs.RAST.CDS.2088, ERR1022464.contigs.RAST.CDS.2787, ERR1022464.contigs.RAST.CDS.2786, ERR1022464.contigs.RAST.CDS.2788, ERR1022464.contigs.RAST.CDS.1634, ERR1022464.contigs.RAST.CDS.1635, ERR1022464.contigs.RAST.CDS.1665, ERR1022464.contigs.RAST.CDS.2294, ERR1022464.contigs.RAST.CDS.2611, ERR1022464.contigs.RAST.CDS.1651, ERR1022464.contigs.RAST.CDS.811, ERR1022464.contigs.RAST.CDS.2247, ERR1022464.contigs.RAST.CDS.458, ERR1022464.contigs.RAST.CDS.2726, ERR1022464.contigs.RAST.CDS.71, ERR1022464.contigs.RAST.CDS.2559, ERR1022464.contigs.RAST.CDS.2778

Subsystem: Pyrimidine synthesis